One subsystem of 2014_06_23_model (marichards/methanococcus), a genome-scale metabolic model of an organism or community that the file does not name: 17 reactions and 14 genes.
The model file names no subsystems; reactions are grouped by the subsystem or pathway that their identifiers have in BiGG, VMH, KEGG or MetaCyc, so a group may be only a fragment of its pathway.

1. O-Acetyl-L-homoserine acetate-lyase (adding methanethiol), EC 2.5.1.49, 4.2.99.10
   O-Acetyl-L-homoserine + H2S → H + Homocysteine + Acetate  (cytosol)
   Genes: mmp0012

2. 5-Methyltetrahydropteroyltri-L-glutamate:L-homocysteine, EC 2.1.1.14
   Homocysteine + 5-Methyltetrahydropteroyltri-L-glutamate ⇌ L-Methionine + Tetrahydropteroyltri-L-glutamate  (cytosol)
   Genes: mmp0401

3. ATP:L-methione S-adenosyltransferase, EC 2.5.1.6
   L-Methionine + H2O + ATP → Phosphate + PPi + S-Adenosyl-L-methionine  (cytosol)
   Genes: mmp1640

4. S-Adenosyl-L-methionine carboxy-lyase, EC 4.1.1.50
   H + S-Adenosyl-L-methionine → CO2 + S-Adenosylmethioninamine  (cytosol)
   Genes: mmp1583

5. S-Adenosylmethioninamine:putrescine 3-aminopropyltransferase, EC 2.5.1.16
   Putrescine + S-Adenosylmethioninamine → H + 5-Methylthioadenosine + Spermidine  (cytosol)
   Genes: mmp1584

6. 5'-Methylthioadenosine:orthophosphate, EC 2.4.2.28
   H + Phosphate + 5-Methylthioadenosine ⇌ Adenine + methylthioribose-1-phosphate  (cytosol)
   Genes: mmp0185

7. 5-Methylthio-5-deoxy-D-ribose-1-phosphate ketol-isomerase, EC 5.3.1.23
   methylthioribose-1-phosphate ⇌ methylthioribulose-1-phosphate  (cytosol)
   Genes: mmp1618

8. S-Methyl-5-thio-D-ribulose-1-phosphate hydro-lyase, EC 4.2.1.109
   methylthioribulose-1-phosphate → H2O + 2_3-diketo5-methylthio-1-phosphopentane  (cytosol)
   Genes: mmp1187

9. S-Adenosylmethioninamine:putrescine 3-aminopropyltransferase, EC 2.5.1.16, 2.5.1.22
   H + 5-Methylthioadenosine + Spermine → Spermidine + S-Adenosylmethioninamine  (cytosol)

10. L-methionine:oxidized-thioredoxin S-oxidoreductase, EC 1.8.4.13, 1.8.4.14
   Oxidized thioredoxin + L-Methionine + H2O ⇌ Reduced thioredoxin + L-Methionine_S-oxide  (cytosol)
   Genes: mmp0848

11. O-Acetyl-L-homoserine acetate-lyase (adding methanethiol)
   O-Acetyl-L-homoserine + H2S2O3 + Reduced thioredoxin → Oxidized thioredoxin + Homocysteine + Sulfite + Acetate  (cytosol)
   Genes: mmp0012

12. S-Adenosyl-L-homocysteine hydrolase, EC 3.3.1.1
   H2O + S-Adenosyl-homocysteine ⇌ Homocysteine + Adenosine  (cytosol)
   Genes: mmp0920

13. 5-Methyltetrahydrofolate:L-homocysteine S-methyltransferase, EC 2.1.1.13
   Homocysteine + 5-Methyltetrahydrofolate → L-Methionine + Tetrahydrofolate  (cytosol)
   Genes: mmp01151 and mmp0829

14. Succinyl-CoA:L-homoserine O-succinyltransferase, EC 2.3.1.46
   L-Homoserine + Succinyl-CoA → CoA + O-Succinyl-L-homoserine  (cytosol)

15. O-Succinyl-L-homoserine succinate-lyase (adding cysteine), EC 2.5.1.-, 2.5.1.48
   H2S + O-Succinyl-L-homoserine → H + Homocysteine + Succinate  (cytosol)
   Genes: mmp0012

16. 2-keto-4-methylthiobutyrate transamination, EC 2.6.1.5, 2.6.1.57
   L-Glutamate + 4-methylthio_2-oxobutyrate → L-Methionine + 2-Oxoglutarate  (cytosol)
   Genes: mmp1527

17. (R)-2-hydroxyacid:NAD+ oxidoreductase, EC 1.1.1.272, 1.1.1.337
   NAD + (2R)-3-sulfolactate ⇌ H + NADH + 3-sulfopyruvate  (cytosol)
   Genes: mmp1133

Genes: mmp0012, mmp0401, mmp1584, mmp0185, mmp1618, mmp1640, mmp1583, mmp0920, mmp0848, mmp01151, mmp0829, mmp1527, mmp1187, mmp1133

Subsystem: Cysteine and methionine metabolism